De Novo Triacylglycerol Biosynthesis TG(18:4(6Z,9Z,12Z,15Z)/22:4(7Z,10Z,13Z,16Z)/24:0) (SMP0076165, PW077181)

Organism: Bos taurus
Category: Metabolite Pathway / Metabolic

Summary:
A triglyceride (TG, triacylglycerol, TAG, or triacylglyceride) is an ester derived from glycerol and three fatty acids. Triglycerides are the main constituents of body fat in humans and other animals, as well as vegetable fat. They are also present in the blood to enable the bidirectional transference of adipose fat and blood glucose from the liver, and are a major component of human skin oils (Wikipedia). De novo biosynthesis of triglycerides is also known as the phosphatidic acid pathway, and it is mainly associated with the liver and adipose tissue. All membrane-localized enzymes are coloured dark green in the image. First, dihydroxyacetone phosphate (or glycerone phosphate) from glycolysis is used by the cytosolic enzyme glycerol-3-phosphate dehydrogenase [NAD(+)] to synthesize sn-glycerol 3-phosphate. Second, the mitochondrial outer membrane enzyme glycerol-3-phosphate acyltransferase esterifies an acyl-group to the sn-1 position of sn-glycerol 3-phosphate to form 1-acyl-sn-glycerol 3-phosphate (lysophosphatidic acid or LPA). The next three steps are localized to the endoplasmic reticulum membrane. The enzyme 1-acyl-sn-glycerol-3-phosphate acyltransferase converts LPA into phosphatidic acid (1,2-diacyl-sn-glycerol 3-phosphate) by esterifying an acyl-group to the sn-2 position of the glycerol backbone. Next, magnesium-dependent phosphatidate phosphatase catalyzes the conversion of phosphatidic acid into diacylglycerol. Last, the enzyme diacylglycerol O-acyltransferase synthesizes triacylglycerol from diacylglycerol and a fatty acyl-CoA.

Proteins:
Glycerol-3-phosphate dehydrogenase [NAD(+)], cytoplasmic (GPD1, Q5EA88); Dihydroxyacetone phosphate acyltransferase (GNPAT, A4IF87); Lipin 1 (LPIN1, E1BPE8); Diacylglycerol O-acyltransferase 1 (DGAT1, Q8MK44); 1-acyl-sn-glycerol-3-phosphate acyltransferase alpha (AGPAT1, Q95JH2)

Metabolites:
Adrenoyl-CoA; Coenzyme A; DG(18:4(6Z,9Z,12Z,15Z)/22:4(7Z,10Z,13Z,16Z)/0:0); Dihydroxyacetone phosphate; Glycerol 3-phosphate; Hydrogen Ion; LPA(18:4(6Z,9Z,12Z,15Z)/0:0); NAD; NADH; PA(18:4(6Z,9Z,12Z,15Z)/22:4(7Z,10Z,13Z,16Z)); Phosphate; Stearidonoyl-CoA; TG(18:4(6Z,9Z,12Z,15Z)/22:4(7Z,10Z,13Z,16Z)/24:0); Tetracosanoyl-CoA; Water

Reactions:
1. NADH + Dihydroxyacetone phosphate + Hydrogen Ion => NAD + Glycerol 3-phosphate; enzyme: Glycerol-3-phosphate dehydrogenase [NAD(+)], cytoplasmic (GPD1)
2. Glycerol 3-phosphate + Stearidonoyl-CoA => Coenzyme A + LPA(18:4(6Z,9Z,12Z,15Z)/0:0); enzyme: Dihydroxyacetone phosphate acyltransferase (GNPAT)
3. Transport: LPA(18:4(6Z,9Z,12Z,15Z)/0:0) [Mitochondrial Outer Membrane] => LPA(18:4(6Z,9Z,12Z,15Z)/0:0) [Endoplasmic Reticulum Membrane]
4. LPA(18:4(6Z,9Z,12Z,15Z)/0:0) + Adrenoyl-CoA => Coenzyme A + PA(18:4(6Z,9Z,12Z,15Z)/22:4(7Z,10Z,13Z,16Z)); enzyme: 1-acyl-sn-glycerol-3-phosphate acyltransferase alpha (AGPAT1)
5. Water + PA(18:4(6Z,9Z,12Z,15Z)/22:4(7Z,10Z,13Z,16Z)) => DG(18:4(6Z,9Z,12Z,15Z)/22:4(7Z,10Z,13Z,16Z)/0:0) + Phosphate; enzyme: Lipin 1 (LPIN1)
6. Tetracosanoyl-CoA + DG(18:4(6Z,9Z,12Z,15Z)/22:4(7Z,10Z,13Z,16Z)/0:0) => Coenzyme A + TG(18:4(6Z,9Z,12Z,15Z)/22:4(7Z,10Z,13Z,16Z)/24:0); enzyme: Diacylglycerol O-acyltransferase 1 (DGAT1)

Linked pathways:
Glycolysis via Dihydroxyacetone phosphate

References:
PMID 8944226, PMID 16305752, PMID 11860120, PMID 19393038, PMID 11827942, PMID 12077321